Gut microbiome atlas model msp_0527: Lysine degradation
Organism: [Clostridium] sp. CAG:307 (metagenomic species pangenome msp_0527)
3 reactions.
The model file names no subsystems; reactions are grouped by the subsystem or pathway that their identifiers have in BiGG, VMH, KEGG or MetaCyc, so a group may be only a fragment of its pathway.

1. L-Lysine carboxy-lyase (rxn00322), EC 4.1.1.18
   L-Lysine + H+ -> CO2 + Cadaverine  (cytosol)

2. 4-Trimethylammoniobutanal:NAD+ 1-oxidoreductase (rxn02350), EC 1.2.1.3, 1.2.1.47
   H2O + NAD + 4-Trimethylammoniobutanal -> NADH + 2 H+ + gamma-butyrobetaine  (cytosol)

3. 5,10-Methylenetetrahydrofolate:glycine hydroxymethyltransferase (rxn02351), EC 2.1.2.1, 4.1.2.-
   Glycine + 4-Trimethylammoniobutanal <-> 3-Hydroxy-N6,N6,N6-trimethyl-L-lysine  (cytosol)